blankName (saracardoso/Metabolic_Models): Thiamine metabolism
Organism: Homo sapiens
6 reactions and 3 genes.

1. MAR08744
   H2O + thiamin-PP => H+ + Pi + thiamin-P  (mitochondria)
   Genes: NTPCR Closed in the default model.

2. MAR04204, EC 2.7.6.2
   ATP + thiamin => AMP + H+ + thiamin-PP  (cytosol)
   Genes: TPK1

3. MAR04206, EC 2.7.6.2
   ATP + thiamin-PP => ADP + thiamin-PPP  (cytosol)
   Genes: TPK1

4. MAR04207, EC 3.6.1.28
   H2O + thiamin-PPP => H+ + Pi + thiamin-PP  (cytosol)
   Genes: THTPA

5. MAR04208, EC 3.6.1.15
   H2O + thiamin-PP => H+ + Pi + thiamin-P  (cytosol)
   Genes: NTPCR Closed in the default model.

6. MAR08748
   H2O + thiamin-P => Pi + thiamin  (cytosol) Closed in the default model.